Pseudomonas aeruginosa PA14 (Biobuilder-ai/coculture_Bmeg_Paer): Carbon Metabolism
Organism: Pseudomonas aeruginosa UCBPP-PA14
3 reactions and 3 genes.
The model file names no subsystems; reactions are grouped by the subsystem or pathway that their identifiers have in BiGG, VMH, KEGG or MetaCyc, so a group may be only a fragment of its pathway.

- Itaconate + Succinyl-CoA ⇌ Itaconyl-CoA + Succinate in the cytosol. Succinyl-CoA:citramalate CoA-transferase (EC 2.8.3.-, 2.8.3.22), encoded by PA14_52870.
- H2O + Itaconyl-CoA ⇌ L-Citramalyl-CoA in the cytosol. rJB00258 (EC 4.2.1.56, 4.2.1.-), encoded by PA14_52910.
- L-Citramalyl-CoA ⇌ Acetyl-CoA + Pyruvate in the cytosol. (3S)-Citramalyl-CoA pyruvate-lyase (EC 4.1.3.25), encoded by PA14_52850.